One subsystem of 673.18 (emmamglass/ProbioticsAndWomensHealth), a genome-scale metabolic model of Grimontia hollisae: 4 reactions and 10 genes.
The model file names no subsystems; reactions are grouped by the subsystem or pathway that their identifiers have in BiGG, VMH, KEGG or MetaCyc, so a group may be only a fragment of its pathway.
Identifiers like gho:AL542_16835 are KEGG genes, often of other species, which seem to stand in for this genome's matching genes.

reaction | equation | compartment | EC | gene rule | PMID
Transketolase, Putative | D-fructose-6-phosphate + Glyceraldehyde3-phosphate <=> D-Xylulose5-phosphate + D-Erythrose4-phosphate | cytosol | 2.2.1.1 | gho:AL542_16835 or gho:AL542_07010 or apv:Apar_0129 or gho:AL542_01075 | -
Sedoheptulose 1,7-Bisphosphate D-Glyceraldehyde-3-Phosphate-Lyase | Glycerone-phosphate + D-Erythrose4-phosphate <=> Sedoheptulose 1,7-bisphosphate | cytosol | 4.1.2.-, 4.1.2.13 | gho:AL542_06995 or gho:AL542_16840 | -
5-phosphoribulose kinase | ATP + D-Ribulose5-phosphate <=> ADP + H+ + D-Ribulose 1,5-bisphosphate | cytosol | 2.7.1.19 | gho:AL542_16845 or gho:AL542_08285 | -
3-phospho-D-glycerate carboxy-lyase (dimerizing) | H2O + CO2 + D-Ribulose 1,5-bisphosphate <=> 2 H+ + 2 3-Phosphoglycerate | cytosol | 4.1.1.39 | gho:AL542_16825 or gho:AL542_16830 | -

Subsystem: Carbon fixation in photosynthetic organisms